One subsystem of KBase model GCF_000284255.1, a genome-scale metabolic model of Rubrivivax gelatinosus IL144: 63 reactions and 21 genes.
The model file names no subsystems; reactions are grouped by the subsystem or pathway that their identifiers have in BiGG, VMH, KEGG or MetaCyc, so a group may be only a fragment of its pathway.

- ATP + 1,2-Diacyl-sn-glycerol ditetradec-7-enoyl ⇌ ADP + 1,2-ditetradec-7-enoyl-sn-glycerol 3-phosphate in the cytosol. diacylglycerol kinase (n-C14:1) (EC 2.7.1.107), encoded by RGE_RS13700.
- CTP + 1,2-ditetradec-7-enoyl-sn-glycerol 3-phosphate ⇌ PPi + H+ + CDP-1,2-ditetradec-7-enoylglycerol in the cytosol. CDP-diacylglycerol synthetase (n-C14:1) (EC 2.7.7.41), encoded by RGE_RS13290 and RGE_RS04985.
- Glycerol-3-phosphate + CDP-1,2-ditetradec-7-enoylglycerol ⇌ CMP + Phosphatidylglycerophosphate ditetradec-7-enoyl in the cytosol. Phosphatidylglycerol synthase (n-C14:1) (EC 2.7.8.5), encoded by RGE_RS07985.
- H2O + Phosphatidylglycerophosphate ditetradec-7-enoyl → Phosphate + H+ + Phosphatidylglycerol ditetradec-7-enoyl in the cytosol. phosphatidylglycerol phosphate phosphatase (n-C14:1) (EC 3.1.3.27), encoded by RGE_RS22095.
- L-Serine + CDP-1,2-ditetradec-7-enoylglycerol → CMP + 2 H+ + phosphatidylserine ditetradec-7-enoyl in the cytosol. Phosphatidylserine syntase (n-C14:1) (EC 2.7.8.8), encoded by RGE_RS10670 and RGE_RS13660.
- 2 H+ + phosphatidylserine ditetradec-7-enoyl ⇌ CO2 + phosphatidylethanolamine ditetradec-7-enoyl in the cytosol. Phosphatidylserine decarboxylase (n-C14:1) (EC 4.1.1.65), encoded by RGE_RS19960.
- H2O + Glycerophosphoglycerol → H+ + Glycerol-3-phosphate + Glycerol in the cytosol. Glycerophosphodiester phosphodiesterase (Glycerophosphoglycerol) (EC 3.1.4.46), encoded by RGE_RS04825 and RGE_RS05365 and RGE_RS05185 and RGE_RS07235.
- NADP + Glycerol-3-phosphate ⇌ NADPH + H+ + Glycerone-phosphate in the cytosol. sn-Glycerol-3-phosphate:NADP+ 2-oxidoreductase (EC 1.1.1.94), encoded by RGE_RS20425.
- NAD + Glycerol-3-phosphate ⇌ NADH + H+ + Glycerone-phosphate in the cytosol. sn-Glycerol-3-phosphate:NAD+ 2-oxidoreductase (EC 1.1.1.8, 1.1.1.94), encoded by RGE_RS20425.
- H+ + Glycerol-3-phosphate + Octadecanoyl-ACP → ACP + 1-octadecanoyl-sn-glycerol 3-phosphate in the cytosol. glycerol-3-phosphate acyltransferase (C18:0) (EC 2.3.1.15), encoded by RGE_RS20090 and RGE_RS09085.
- 2 H+ + Octadecanoyl-ACP + 1-octadecanoyl-sn-glycerol 3-phosphate → ACP + 1,2-dioctadecanoyl-sn-glycerol 3-phosphate in the cytosol. 1-octadecanoyl-sn-glycerol 3-phosphate O-acyltransferase (n-C18:0) (EC 2.3.1.51), encoded by RGE_RS20460 and RGE_RS04990 and RGE_RS21280.
- CTP + 1,2-dioctadecanoyl-sn-glycerol 3-phosphate ⇌ PPi + H+ + CDP-1,2-dioctadecanoylglycerol in the cytosol. CDP-diacylglycerol synthetase (n-C18:0) (EC 2.7.7.41), encoded by RGE_RS13290 and RGE_RS04985.
- L-Serine + CDP-1,2-dioctadecanoylglycerol → CMP + 2 H+ + phosphatidylserine dioctadecanoyl in the cytosol. Phosphatidylserine syntase (n-C18:0) (EC 2.7.8.8), encoded by RGE_RS10670 and RGE_RS13660.
- 2 H+ + phosphatidylserine dioctadecanoyl ⇌ CO2 + phosphatidylethanolamine dioctadecanoyl in the cytosol. Phosphatidylserine decarboxylase (n-C18:0) (EC 4.1.1.65), encoded by RGE_RS19960.
- Glycerol-3-phosphate + CDP-1,2-dioctadecanoylglycerol ⇌ CMP + Phosphatidylglycerophosphate dioctadecanoyl in the cytosol. Phosphatidylglycerol synthase (n-C18:0) (EC 2.7.8.5), encoded by RGE_RS07985.
- H2O + Phosphatidylglycerophosphate dioctadecanoyl → Phosphate + H+ + Phosphatidylglycerol dioctadecanoyl in the cytosol. phosphatidylglycerol phosphate phosphatase (n-C18:0) (EC 3.1.3.27), encoded by RGE_RS22095.
- ATP + 1,2-Diacyl-sn-glycerol dioctadecanoyl ⇌ ADP + 1,2-dioctadecanoyl-sn-glycerol 3-phosphate in the cytosol. diacylglycerol kinase (n-C18:0) (EC 2.7.1.107), encoded by RGE_RS13700.
- Glycerol-3-phosphate + CDP-1,2-dihexadecanoylglycerol ⇌ CMP + Phosphatidylglycerophosphate dihexadecanoyl in the cytosol. Phosphatidylglycerol synthase (n-C16:0) (EC 2.7.8.5), encoded by RGE_RS07985.
- H2O + Phosphatidylglycerophosphate dihexadecanoyl → Phosphate + H+ + Phosphatidylglycerol dihexadecanoyl in the cytosol. phosphatidylglycerol phosphate phosphatase (n-C16:0) (EC 3.1.3.27), encoded by RGE_RS22095.
- Glycerol-3-phosphate + CDP-1,2-dioctadec-11-enoylglycerol ⇌ CMP + Phosphatidylglycerophosphate dioctadec-11-enoyl in the cytosol. Phosphatidylglycerol synthase (n-C18:1) (EC 2.7.8.5), encoded by RGE_RS07985.
- H2O + Phosphatidylglycerophosphate dioctadec-11-enoyl → Phosphate + H+ + Phosphatidylglycerol dioctadec-11-enoyl in the cytosol. phosphatidylglycerol phosphate phosphatase (n-C18:1) (EC 3.1.3.27), encoded by RGE_RS22095.
- Glycerol-3-phosphate + Dodecanoyl-ACP → ACP + 1-dodecanoyl-sn-glycerol 3-phosphate in the cytosol. glycerol-3-phosphate acyltransferase (C12:0) (EC 2.3.1.15), encoded by RGE_RS20090 and RGE_RS09085.
- H+ + Dodecanoyl-ACP + 1-dodecanoyl-sn-glycerol 3-phosphate → ACP + 1,2-didodecanoyl-sn-glycerol 3-phosphate in the cytosol. 1-tetradecanoyl-sn-glycerol 3-phosphate O-acyltransferase (n-C12:0) (EC 2.3.1.51), encoded by RGE_RS20460 and RGE_RS04990 and RGE_RS21280.
- CTP + 1,2-didodecanoyl-sn-glycerol 3-phosphate ⇌ PPi + H+ + CDP-1,2-didodecanoylglycerol in the cytosol. CDP-diacylglycerol synthetase (n-C12:0) (EC 2.7.7.41), encoded by RGE_RS13290 and RGE_RS04985.
- L-Serine + CDP-1,2-didodecanoylglycerol → CMP + 2 H+ + phosphatidylserine didodecanoyl in the cytosol. Phosphatidylserine syntase (n-C12:0) (EC 2.7.8.8), encoded by RGE_RS10670 and RGE_RS13660.
- 2 H+ + phosphatidylserine didodecanoyl ⇌ CO2 + phosphatidylethanolamine didodecanoyl in the cytosol. Phosphatidylserine decarboxylase (n-C12:0) (EC 4.1.1.65), encoded by RGE_RS19960.
- Glycerol-3-phosphate + CDP-1,2-didodecanoylglycerol ⇌ CMP + Phosphatidylglycerophosphate didodecanoyl in the cytosol. Phosphatidylglycerol synthase (n-C12:0) (EC 2.7.8.5), encoded by RGE_RS07985.
- H2O + Phosphatidylglycerophosphate didodecanoyl → Phosphate + H+ + Phosphatidylglycerol didodecanoyl in the cytosol. phosphatidylglycerol phosphate phosphatase (n-C14:0) (EC 3.1.3.27), encoded by RGE_RS22095.
- ATP + 1,2-Diacyl-sn-glycerol didodecanoyl ⇌ ADP + 1,2-didodecanoyl-sn-glycerol 3-phosphate in the cytosol. diacylglycerol kinase (n-C12:0) (EC 2.7.1.107), encoded by RGE_RS13700.
- Glycerol-3-phosphate + Myristoyl-ACP → ACP + 1-tetradecanoyl-sn-glycerol 3-phosphate in the cytosol. glycerol-3-phosphate acyltransferase (C14:0) (EC 2.3.1.15), encoded by RGE_RS20090 and RGE_RS09085.
- H+ + Myristoyl-ACP + 1-tetradecanoyl-sn-glycerol 3-phosphate → ACP + 1,2-ditetradecanoyl-sn-glycerol 3-phosphate in the cytosol. 1-tetradecanoyl-sn-glycerol 3-phosphate O-acyltransferase (n-C14:0) (EC 2.3.1.51), encoded by RGE_RS20460 and RGE_RS04990 and RGE_RS21280.
- CTP + 1,2-ditetradecanoyl-sn-glycerol 3-phosphate ⇌ PPi + H+ + CDP-1,2-ditetradecanoylglycerol in the cytosol. CDP-diacylglycerol synthetase (n-C14:0) (EC 2.7.7.41), encoded by RGE_RS13290 and RGE_RS04985.
- L-Serine + CDP-1,2-ditetradecanoylglycerol → CMP + 2 H+ + phosphatidylserine ditetradecanoyl in the cytosol. Phosphatidylserine syntase (n-C14:0) (EC 2.7.8.8), encoded by RGE_RS10670 and RGE_RS13660.
- 2 H+ + phosphatidylserine ditetradecanoyl ⇌ CO2 + phosphatidylethanolamine ditetradecanoyl in the cytosol. Phosphatidylserine decarboxylase (n-C14:0) (EC 4.1.1.65), encoded by RGE_RS19960.
- Glycerol-3-phosphate + CDP-1,2-ditetradecanoylglycerol ⇌ CMP + Phosphatidylglycerophosphate ditetradecanoyl in the cytosol. Phosphatidylglycerol synthase (n-C14:0) (EC 2.7.8.5), encoded by RGE_RS07985.
- H2O + Phosphatidylglycerophosphate ditetradecanoyl → Phosphate + H+ + Phosphatidylglycerol ditetradecanoyl in the cytosol. phosphatidylglycerol phosphate phosphatase (n-C14:0) (EC 3.1.3.27), encoded by RGE_RS22095.
- ATP + 1,2-Diacyl-sn-glycerol ditetradecanoyl ⇌ ADP + 1,2-ditetradecanoyl-sn-glycerol 3-phosphate in the cytosol. diacylglycerol kinase (n-C14:0) (EC 2.7.1.107), encoded by RGE_RS13700.
- 2 H+ + Glycerol-3-phosphate + Octadecenoyl-ACP → ACP + 1-octadec-11-enoyl-sn-glycerol 3-phosphate in the cytosol. glycerol-3-phosphate acyltransferase (C18:1) (EC 2.3.1.15), encoded by RGE_RS20090 and RGE_RS09085.
- H+ + Octadecenoyl-ACP + 1-octadec-11-enoyl-sn-glycerol 3-phosphate → ACP + 1,2-dioctadec-11-enoyl-sn-glycerol 3-phosphate in the cytosol. 1-octadec-7-enoyl-sn-glycerol 3-phosphate O-acyltransferase (n-C18:1) (EC 2.3.1.51), encoded by RGE_RS20460 and RGE_RS04990 and RGE_RS21280.
- ATP + 1,2-Diacyl-sn-glycerol dioctadec-11-enoyl ⇌ ADP + 1,2-dioctadec-11-enoyl-sn-glycerol 3-phosphate in the cytosol. diacylglycerol kinase (n-C18:1) (EC 2.7.1.107), encoded by RGE_RS13700.
- CTP + 1,2-dioctadec-11-enoyl-sn-glycerol 3-phosphate ⇌ PPi + H+ + CDP-1,2-dioctadec-11-enoylglycerol in the cytosol. CDP-diacylglycerol synthetase (n-C18:1) (EC 2.7.7.41), encoded by RGE_RS13290 and RGE_RS04985.
- L-Serine + CDP-1,2-dioctadec-11-enoylglycerol → CMP + 2 H+ + phosphatidylserine dioctadec-11-enoyl in the cytosol. Phosphatidylserine syntase (n-C18:1) (EC 2.7.8.8), encoded by RGE_RS10670 and RGE_RS13660.
- 2 H+ + phosphatidylserine dioctadec-11-enoyl ⇌ CO2 + phosphatidylethanolamine dioctadec-11-enoyl in the cytosol. Phosphatidylserine decarboxylase (n-C18:1) (EC 4.1.1.65), encoded by RGE_RS19960.
- CTP + Glycerol-3-phosphate ⇌ PPi + CDPglycerol in the cytosol. CTP:sn-glycerol-3-phosphate cytidylyltransferase (EC 2.7.7.39), encoded by RGE_RS20115.
- 2 H+ + Glycerol-3-phosphate + Tetradecenoyl-ACP → ACP + 1-tetradec-7-enoyl-sn-glycerol 3-phosphate in the cytosol. glycerol-3-phosphate acyltransferase (C14:1) (EC 2.3.1.15), encoded by RGE_RS20090 and RGE_RS09085.
- H+ + Tetradecenoyl-ACP + 1-tetradec-7-enoyl-sn-glycerol 3-phosphate → ACP + 1,2-ditetradec-7-enoyl-sn-glycerol 3-phosphate in the cytosol. 1-tetradec-7-enoyl-sn-glycerol 3-phosphate O-acyltransferase (n-C14:1) (EC 2.3.1.51), encoded by RGE_RS20460 and RGE_RS04990 and RGE_RS21280.
- 2 H+ + Glycerol-3-phosphate + Hexadecenoyl-ACP → ACP + 1-hexadec-9-enoyl-sn-glycerol 3-phosphate in the cytosol. glycerol-3-phosphate acyltransferase (C16:1) (EC 2.3.1.15), encoded by RGE_RS20090 and RGE_RS09085.
- H+ + Hexadecenoyl-ACP + 1-hexadec-9-enoyl-sn-glycerol 3-phosphate → ACP + 1,2-dihexadec-9-enoyl-sn-glycerol 3-phosphate in the cytosol. 1-hexadec-7-enoyl-sn-glycerol 3-phosphate O-acyltransferase (n-C16:1) (EC 2.3.1.51), encoded by RGE_RS20460 and RGE_RS04990 and RGE_RS21280.
- CTP + 1,2-dihexadec-9-enoyl-sn-glycerol 3-phosphate ⇌ PPi + H+ + CDP-1,2-dihexadec-9-enoylglycerol in the cytosol. CDP-diacylglycerol synthetase (n-C16:1) (EC 2.7.7.41), encoded by RGE_RS13290 and RGE_RS04985.
- L-Serine + CDP-1,2-dihexadec-9-enoylglycerol → CMP + 2 H+ + phosphatidylserine dihexadec-9-enoyl in the cytosol. Phosphatidylserine syntase (n-C16:1) (EC 2.7.8.8), encoded by RGE_RS10670 and RGE_RS13660.
- 2 H+ + phosphatidylserine dihexadec-9-enoyl ⇌ CO2 + phosphatidylethanolamine dihexadec-9enoyl in the cytosol. Phosphatidylserine decarboxylase (n-C16:1) (EC 4.1.1.65), encoded by RGE_RS19960.
- Glycerol-3-phosphate + CDP-1,2-dihexadec-9-enoylglycerol ⇌ CMP + Phosphatidylglycerophosphate dihexadec-9-enoyl in the cytosol. Phosphatidylglycerol synthase (n-C16:1) (EC 2.7.8.5), encoded by RGE_RS07985.
- H2O + Phosphatidylglycerophosphate dihexadec-9-enoyl → Phosphate + H+ + Phosphatidylglycerol dihexadec-9-enoyl in the cytosol. phosphatidylglycerol phosphate phosphatase (n-C16:1) (EC 3.1.3.27), encoded by RGE_RS22095.
- ATP + 1,2-Diacyl-sn-glycerol dihexadec-9-enoyl ⇌ ADP + 1,2-dihexadec-9-enoyl-sn-glycerol 3-phosphate in the cytosol. diacylglycerol kinase (n-C16:1) (EC 2.7.1.107), encoded by RGE_RS13700.
- 2 H+ + Glycerol-3-phosphate + Palmitoyl-ACP → ACP + 1-hexadecanoyl-sn-glycerol 3-phosphate in the cytosol. glycerol-3-phosphate acyltransferase (C16:0) (EC 2.3.1.15), encoded by RGE_RS20090 and RGE_RS09085.
- H+ + Palmitoyl-ACP + 1-hexadecanoyl-sn-glycerol 3-phosphate → ACP + 1,2-dihexadecanoyl-sn-glycerol 3-phosphate in the cytosol. 1-hexadecanoyl-sn-glycerol 3-phosphate O-acyltransferase (n-C16:0) (EC 2.3.1.51), encoded by RGE_RS20460 and RGE_RS04990 and RGE_RS21280.
- ATP + 1,2-Diacyl-sn-glycerol dihexadecanoyl ⇌ ADP + 1,2-dihexadecanoyl-sn-glycerol 3-phosphate in the cytosol. diacylglycerol kinase (n-C16:0) (EC 2.7.1.107), encoded by RGE_RS13700.
- CTP + 1,2-dihexadecanoyl-sn-glycerol 3-phosphate ⇌ PPi + H+ + CDP-1,2-dihexadecanoylglycerol in the cytosol. CDP-diacylglycerol synthetase (n-C16:0) (EC 2.7.7.41), encoded by RGE_RS13290 and RGE_RS04985.
- L-Serine + CDP-1,2-dihexadecanoylglycerol → CMP + 2 H+ + phosphatidylserine dihexadecanoyl in the cytosol. Phosphatidylserine syntase (n-C16:0) (EC 2.7.8.8), encoded by RGE_RS10670 and RGE_RS13660.
- 2 H+ + phosphatidylserine dihexadecanoyl ⇌ CO2 + phosphatidylethanolamine dihexadecanoyl in the cytosol. Phosphatidylserine decarboxylase (n-C16:0) (EC 4.1.1.65), encoded by RGE_RS19960.
- H2O + Glycerophosphocholine → H+ + Glycerol-3-phosphate + Choline in the cytosol. sn-Glycero-3-phosphocholine glycerophosphohydrolase (EC 3.1.4.2, 3.1.4.46), encoded by RGE_RS04825 and RGE_RS05365 and RGE_RS05185 and RGE_RS07235.
- H2O + Glycerophosphoethanolamine → H+ + Glycerol-3-phosphate + Aminoethanol in the cytosol. sn-Glycero-3-phosphoethanolamine glycerophosphohydrolase (EC 3.1.4.2, 3.1.4.46), encoded by RGE_RS04825 and RGE_RS05365 and RGE_RS05185 and RGE_RS07235.
- Aminoethanol → NH3 + Acetaldehyde in the cytosol. ethanolamine ammonia-lyase (acetaldehyde-forming) (EC 4.3.1.7), encoded by RGE_RS22190 or RGE_RS22195.

Subsystem: Glycerophospholipid metabolism